ANDROGEN AND ESTROGEN SYNTHESIS AND METABOLISM in an organism or community that the file does not name
Subsystem of reduced_model_S7 (LewisLabUCSD/iCHO3K), a genome-scale metabolic model of an organism or community that the file does not name. It holds 15 reactions and 32 genes.

1. GapFill-R04681
   NAD+ + estriol c ⇌ H+ + NADH + 16alpha-hydroxyestrone  (cytosol)
   Genes: Hsd17b1 or Hsd17b12 or Hsd17b2 or LOC100762147 or Hsd17b8 or Hsd17b7

2. 3Beta-Hydroxy-Delta5-Steroid Dehydrogenase
   NAD+ + dehydroepiandrosterone → H+ + NADH + androst-5-ene-3,17-dione  (cytosol)
   Genes: LOC100770922

3. Steroid Delta-Isomerase
   androst-5-ene-3,17-dione → androst-4-ene-3,17-dione  (cytosol)
   Genes: LOC100767530

4. Unspecific Monooxygenase
   2 H+ + o2 + androst-4-ene-3,17-dione → h2o + 19-hydroxyandrostenedione  (cytosol)
   Genes: LOC100766524 or LOC100750508 or LOC100754462 or LOC100765891 or LOC100765057 or LOC100769024 or LOC100759241 or LOC100751269 or LOC100755851 or LOC100769255 or LOC100761779 or LOC100754177 or LOC100772193 or LOC100766854 or LOC100771787 or LOC100772358 or LOC100774146

5. Unspecific Monooxygenase
   o2 + 19-hydroxyandrostenedione → hydrogen peroxide + 19-oxoandrostenedione  (cytosol)
   Genes: LOC100766524 or LOC100750508 or LOC100754462 or LOC100765891 or LOC100765057 or LOC100769024 or LOC100759241 or LOC100751269 or LOC100755851 or LOC100769255 or LOC100761779 or LOC100754177 or LOC100772193 or LOC100766854 or LOC100771787 or LOC100772358 or LOC100774146

6. Unspecific Monooxygenase
   H+ + o2 + 19-oxoandrostenedione → h2o + formate + estrone cytosol  (cytosol)
   Genes: LOC100766524 or LOC100750508 or LOC100754462 or LOC100765891 or LOC100765057 or LOC100769024 or LOC100759241 or LOC100751269 or LOC100755851 or LOC100769255 or LOC100761779 or LOC100754177 or LOC100772193 or LOC100766854 or LOC100771787 or LOC100772358 or LOC100774146

7. RE1587, EC 1.14.14.1
   H+ + o2 + NADPH + estrone cytosol → h2o + NADP+ + 2-hydroxyestrone  (cytosol)
   Genes: LOC100755851 and Por

8. RE1630, EC 2.1.1.6
   s-adenosyl-l-methionine + 2-hydroxyestrone ⇌ H+ + s-adenosyl-l-homocysteine + 2-methoxyestrone  (cytosol)
   Genes: Comt

9. RE2386, EC 2.1.1.6
   s-adenosyl-l-methionine + 2-hydroxyestradiol-17beta ⇌ H+ + s-adenosyl-l-homocysteine + 2-methoxyestradiol-17beta  (cytosol)
   Genes: Comt

10. RE2235, EC 1.14.13.-, 1.14.14.1
   H+ + o2 + NADPH + estrone cytosol → h2o + NADP+ + 16alpha-hydroxyestrone  (cytosol)
   Genes: LOC100751269

11. 3Beta-Hydroxy-Delta5-Steroid Dehydrogenase
   NAD+ + dehydroepiandrosterone → H+ + NADH + androst-5-ene-3,17-dione  (endoplasmic reticulum)
   Genes: LOC100770922

12. Steroid Delta-Isomerase
   androst-5-ene-3,17-dione → androst-4-ene-3,17-dione  (endoplasmic reticulum)
   Genes: LOC100767530

13. 3-Oxo-5Alpha-Steroid 4-Dehydrogenase (NADP+)
   H+ + NADPH + tststerone c → NADP+ + 17beta-hydroxy-5alpha-androstan-3-one  (cytosol)
   Genes: Srd5a2 or Srd5a3 or Srd5a1

14. RE3108
   NADP+ + 5alpha-androstane-3alpha,17beta-diol ⇌ H+ + NADPH + 17beta-hydroxy-5alpha-androstan-3-one  (cytosol)
   Genes: LOC100752553

15. RE3013, EC 1.14.14.1
   H+ + o2 + NADPH + estradiol c → h2o + NADP+ + 2-hydroxyestradiol-17beta  (cytosol)
   Genes: LOC100758683

Genes: Hsd17b1, Hsd17b12, Hsd17b2, LOC100762147, Hsd17b8, Hsd17b7, LOC100770922, LOC100767530, Srd5a2, Srd5a3, Srd5a1, LOC100766524, LOC100750508, LOC100754462, LOC100765891, LOC100765057, LOC100769024, LOC100759241, LOC100751269, LOC100755851, LOC100769255, LOC100761779, LOC100754177, LOC100772193, LOC100766854, LOC100771787, LOC100772358, LOC100774146, Por, Comt, LOC100758683, LOC100752553